bin27.mdl (vicru93/Community-scale-metabolic-modelling-in-AD): Glycine, serine and threonine metabolism
Organism: an organism or community that the file does not name
9 reactions and 20 genes.
The model file names no subsystems; reactions are grouped by the subsystem or pathway that their identifiers have in BiGG, VMH, KEGG or MetaCyc, so a group may be only a fragment of its pathway.

1. 5,10-Methylenetetrahydrofolate:glycine hydroxymethyltransferase (rxn00692_c0), EC 2.1.2.1
   H2O + Glycine + 5-10-Methylenetetrahydrofolate <=> L-Serine + Tetrahydrofolate  (cytosol)
   Genes: bin27.fa_assembly.RAST.CDS.1352_mRNA and bin27.fa_assembly.RAST.CDS.1352 and bin27.fa_assembly.RAST.CDS.551_mRNA and bin27.fa_assembly.RAST.CDS.551

2. O-phospho-L-homoserine phosphate-lyase (adding water;L-threonine-forming) (rxn01069_c0), EC 4.2.99.2, 4.2.3.1
   H2O + O-Phospho-L-homoserine => Phosphate + L-Threonine  (cytosol)
   Genes: bin27.fa_assembly.RAST.CDS.862_mRNA and bin27.fa_assembly.RAST.CDS.862

3. L-Threonine:NAD+ oxidoreductase (rxn01068_c0), EC 1.1.1.103
   NAD + L-Threonine <=> NADH + H+ + L-2-Amino-acetoacetate  (cytosol)
   Genes: bin27.fa_assembly.RAST.CDS.163 and bin27.fa_assembly.RAST.CDS.1077

4. glycine:lipoylprotein oxidoreductase (decarboxylating and acceptor-aminomethylating) (rxn06377_c0), EC 1.4.4.2
   Glycine + H+ + Lipoylprotein => CO2 + S-Aminomethyldihydrolipoylprotein  (cytosol)
   Genes: bin27.fa_assembly.RAST.CDS.1066 and bin27.fa_assembly.RAST.CDS.1066_mRNA

5. 3-Phospho-D-glycerate:NAD+ 2-oxidoreductase (rxn01101_c0), EC 1.1.1.95
   NAD + 3-Phosphoglycerate <=> NADH + H+ + 3-Phosphonooxypyruvate  (cytosol)
   Genes: bin27.fa_assembly.RAST.CDS.772_mRNA and bin27.fa_assembly.RAST.CDS.1821_mRNA and bin27.fa_assembly.RAST.CDS.356_mRNA and bin27.fa_assembly.RAST.CDS.356 and bin27.fa_assembly.RAST.CDS.1821 and bin27.fa_assembly.RAST.CDS.772

6. 3-Phosphoserine:2-oxoglutarate aminotransferase (rxn02914_c0), EC 2.6.1.52
   2-Oxoglutarate + phosphoserine <=> L-Glutamate + 3-Phosphonooxypyruvate  (cytosol)
   Genes: bin27.fa_assembly.RAST.CDS.357 and bin27.fa_assembly.RAST.CDS.357_mRNA

7. Acetyl-CoA:glycine C-acetyltransferase (rxn00274_c0), EC 2.3.1.29
   Acetyl-CoA + Glycine => CoA + L-2-Amino-acetoacetate  (cytosol)
   Genes: bin27.fa_assembly.RAST.CDS.162_mRNA and bin27.fa_assembly.RAST.CDS.162

8. ATP:L-aspartate 4-phosphotransferase (rxn00337_c0), EC 2.7.2.4
   ATP + L-Aspartate => 4-Phospho-L-aspartate + ADP  (cytosol)

9. L-Aspartate-4-semialdehyde:NADP+ oxidoreductase (phosphorylating) (rxn01643_c0), EC 1.2.1.11
   NADPH + H+ + 4-Phospho-L-aspartate => NADP + Phosphate + L-Aspartate4-semialdehyde  (cytosol)